Cardiolipin Biosynthesis CL(16:0/i-16:0/19:0/i-21:0) (SMP0282895)

Organism: Mus musculus
Category: Metabolite Pathway / Metabolic

Description:
Cardiolipin (CL) is an important component of the inner mitochondrial membrane where it constitutes about 20% of the total lipid composition. It is essential for the optimal function of numerous enzymes that are involved in mitochondrial energy metabolism (Wikipedia). Cardiolipin biosynthesis occurs mainly in the mitochondria, but there also exists an alternative synthesis route for CDP-diacylglycerol that takes place in the endoplasmic reticulum. This second route may supplement this pathway. All membrane-localized enzymes are coloured dark green in the image. First, dihydroxyacetone phosphate (or glycerone phosphate) from glycolysis is used by the cytosolic enzyme glycerol-3-phosphate dehydrogenase [NAD(+)] to synthesize sn-glycerol 3-phosphate. Second, the mitochondrial outer membrane enzyme glycerol-3-phosphate acyltransferase esterifies an acyl-group to the sn-1 position of sn-glycerol 3-phosphate to form 1-acyl-sn-glycerol 3-phosphate (lysophosphatidic acid or LPA). Third, the enzyme 1-acyl-sn-glycerol-3-phosphate acyltransferase converts LPA into phosphatidic acid (PA or 1,2-diacyl-sn-glycerol 3-phosphate) by esterifying an acyl-group to the sn-2 position of the glycerol backbone. PA is then transferred to the inner mitochondrial membrane to continue cardiolipin synthesis. Fourth, magnesium-dependent phosphatidate cytidylyltransferase catalyzes the conversion of PA into CDP-diacylglycerol. Fifth, CDP-diacylglycerol--glycerol-3-phosphate 3-phosphatidyltransferase synthesizes phosphatidylglycerophosphate (PGP). Sixth, phosphatidylglycerophosphatase and protein-tyrosine phosphatase dephosphorylates PGP to form phosphatidylglycerol (PG). Last, cardiolipin synthase catalyzes the synthesis of cardiolipin by transferring a phosphatidyl group from a second CDP-diacylglycerol to PG. It requires a divalent metal cation cofactor.

References:
PMID 3027100, PMID 3755721, PMID 3015943, PMID 1721057, PMID 16682971, PMID 16141072